formaldehyde assimilation II (assimilatory RuMP Cycle) in an organism or community that the file does not name
Subsystem of filtered-Reactions.tbl (DriesClose/Validation-PaRMMoSaHN), a genome-scale metabolic model of an organism or community that the file does not name. It holds 31 reactions and 7 genes.

- ATP + D-fructose-6-phosphate → H+ + ADP + D-fructose-1,6-bisphosphate in the cytosol. ATP:D-fructose-6-phosphate 1-phosphotransferase (EC 2.7.1.11), encoded by NOEMGP_12630 or NOEMGP_18635.
- D-fructose-1,6-bisphosphate ⇌ Glycerone-phosphate + Glyceraldehyde3-phosphate in the cytosol. D-fructose-1,6-bisphosphate D-glyceraldehyde-3-phosphate-lyase (glycerone-phosphate-forming) (EC 4.1.2.13, 4.1.2.7), encoded by NOEMGP_08645 or NOEMGP_14735.
- Sedoheptulose 1,7-bisphosphate ⇌ Glycerone-phosphate + D-Erythrose4-phosphate in the cytosol. Sedoheptulose 1,7-bisphosphate D-glyceraldehyde-3-phosphate-lyase (EC 4.1.2.13, 4.1.2.7), encoded by NOEMGP_08645 or NOEMGP_14735.
- D-fructose-1-phosphate ⇌ Glycerone-phosphate + D-Glyceraldehyde in the cytosol. D-Fructose 1-phosphate D-glyceraldehyde-3-phosphate-lyase (EC 4.1.2.13, 4.1.2.7), encoded by NOEMGP_08645 or NOEMGP_14735.
- 1,6-di-O-phosphonato-beta-D-fructofuranose ⇌ Glycerone-phosphate + Glyceraldehyde3-phosphate in the cytosol. beta-D-fructose-1,6-bisphosphate D-glyceraldehyde-3-phosphate-lyase (glycerone-phosphate-forming) (EC 4.1.2.13, 4.1.2.7), encoded by NOEMGP_08645 or NOEMGP_14735.
- D-fructose-6-phosphate + Glyceraldehyde3-phosphate ⇌ D-Xylulose5-phosphate + D-Erythrose4-phosphate in the cytosol. D-Fructose 6-phosphate:D-glyceraldehyde-3-phosphate glycolaldehyde transferase (EC 2.2.1.1), encoded by NOEMGP_13215.
- D-Ribulose5-phosphate ⇌ D-Xylulose5-phosphate in the cytosol. D-Ribulose-5-phosphate 3-epimerase (EC 5.1.3.1), encoded by NOEMGP_01975.
- Glyceraldehyde3-phosphate + Sedoheptulose7-phosphate ⇌ ribose-5-phosphate + D-Xylulose5-phosphate in the cytosol. Sedoheptulose-7-phosphate:D-glyceraldehyde-3-phosphate glycolaldehyde transferase (EC 2.2.1.1), encoded by NOEMGP_13215.
- ribose-5-phosphate + Aminofructose 6-phosphate ⇌ Sedoheptulose7-phosphate + Iminoerythrose 4-phosphate in the cytosol. sedoheptulose-7-phosphate:D-glyceraldehyde-3-phosphate glycolaldehydetransferase (EC 2.2.1.1), encoded by NOEMGP_13215.
- ATP + Sedoheptulose7-phosphate → H+ + ADP + Sedoheptulose 1,7-bisphosphate in the cytosol. ATP:Sedoheptulose 7-phosphate 1-phosphotransferase (EC 2.7.1.11), encoded by NOEMGP_12630 or NOEMGP_18635.
- CTP + Sedoheptulose7-phosphate → H+ + CDP + Sedoheptulose 1,7-bisphosphate in the cytosol. CTP:Sedoheptulose 7-phosphate 1-phosphotransferase (EC 2.7.1.11), encoded by NOEMGP_12630 or NOEMGP_18635.
- UTP + Sedoheptulose7-phosphate → H+ + UDP + Sedoheptulose 1,7-bisphosphate in the cytosol. UTP:Sedoheptulose 7-phosphate 1-phosphotransferase (EC 2.7.1.11), encoded by NOEMGP_12630 or NOEMGP_18635.
- ITP + Sedoheptulose7-phosphate → H+ + IDP + Sedoheptulose 1,7-bisphosphate in the cytosol. ITP:Sedoheptulose 7-phosphate 1-phosphotransferase (EC 2.7.1.11), encoded by NOEMGP_12630 or NOEMGP_18635.
- TPP + Sedoheptulose7-phosphate ⇌ ribose-5-phosphate + 2-(1,2-Dihydroxyethyl)-TPP in the cytosol. D-Sedoheptulose-7-phosphate:thiamin diphosphate glycolaldehydetransferase (EC 2.2.1.1), encoded by NOEMGP_13215.
- TPP + D-Xylulose5-phosphate ⇌ Glyceraldehyde3-phosphate + 2-(1,2-Dihydroxyethyl)-TPP in the cytosol. D-xylulose-5-phosphate:thiamin diphosphate glycolaldehydetransferase (EC 2.2.1.1), encoded by NOEMGP_13215.
- Glyceraldehyde3-phosphate + Sedoheptulose7-phosphate ⇌ D-Xylulose5-phosphate + alpha-D-Ribose 5-phosphate in the cytosol. Sedoheptulose-7-phosphate:D-glyceraldehyde-3-phosphate glycolaldehyde transferase (EC 2.2.1.1), encoded by NOEMGP_13215.
- Glyceraldehyde3-phosphate + 6-O-phosphonato-beta-D-fructofuranose ⇌ D-Xylulose5-phosphate + D-Erythrose4-phosphate in the cytosol. beta-D-Fructose 6-phosphate:D-glyceraldehyde-3-phosphate glycolaldehyde transferase (EC 2.2.1.1), encoded by NOEMGP_13215.
- Aminofructose 6-phosphate + alpha-D-Ribose 5-phosphate ⇌ Sedoheptulose7-phosphate + Iminoerythrose 4-phosphate in the cytosol. sedoheptulose-7-phosphate:D-glyceraldehyde-3-phosphate glycolaldehydetransferase (EC 2.2.1.1), encoded by NOEMGP_13215.
- TPP + Sedoheptulose7-phosphate ⇌ 2-(1,2-Dihydroxyethyl)-TPP + alpha-D-Ribose 5-phosphate in the cytosol. D-Sedoheptulose-7-phosphate:thiamin diphosphate glycolaldehydetransferase (EC 2.2.1.1), encoded by NOEMGP_13215.
- CTP + D-fructose-6-phosphate → H+ + CDP + D-fructose-1,6-bisphosphate in the cytosol. CTP:D-fructose-6-phosphate 1-phosphotransferase (EC 2.7.1.11), encoded by NOEMGP_12630 or NOEMGP_18635.
- UTP + D-fructose-6-phosphate → H+ + UDP + D-fructose-1,6-bisphosphate in the cytosol. UTP:D-fructose-6-phosphate 1-phosphotransferase (EC 2.7.1.11), encoded by NOEMGP_12630 or NOEMGP_18635.
- ITP + D-fructose-6-phosphate → H+ + IDP + D-fructose-1,6-bisphosphate in the cytosol. ITP:D-fructose-6-phosphate 1-phosphotransferase (EC 2.7.1.11), encoded by NOEMGP_12630 or NOEMGP_18635.
- ATP + D-Tagatose 6-phosphate → H+ + ADP + D-Tagatose 1,6-biphosphate in the cytosol. ATP:D-tagatose-6-phosphate 1-phosphotransferase (EC 2.7.1.11), encoded by NOEMGP_07300 or NOEMGP_12630 or NOEMGP_18635.
- CTP + D-Tagatose 6-phosphate → H+ + CDP + D-Tagatose 1,6-biphosphate in the cytosol. CTP:D-Tagatose 6-phosphate 1-phosphotransferase (EC 2.7.1.11), encoded by NOEMGP_12630 or NOEMGP_18635.
- UTP + D-Tagatose 6-phosphate → H+ + UDP + D-Tagatose 1,6-biphosphate in the cytosol. UTP:D-Tagatose 6-phosphate 1-phosphotransferase (EC 2.7.1.11), encoded by NOEMGP_12630 or NOEMGP_18635.
- ITP + D-Tagatose 6-phosphate → H+ + IDP + D-Tagatose 1,6-biphosphate in the cytosol. ITP:D-Tagatose 6-phosphate 1-phosphotransferase (EC 2.7.1.11), encoded by NOEMGP_12630 or NOEMGP_18635.
- CTP + 6-O-phosphonato-beta-D-fructofuranose → H+ + CDP + 1,6-di-O-phosphonato-beta-D-fructofuranose in the cytosol. CTP:D-fructose-6-phosphate 1-phosphotransferase (EC 2.7.1.11), encoded by NOEMGP_12630 or NOEMGP_18635.
- UTP + 6-O-phosphonato-beta-D-fructofuranose → H+ + UDP + 1,6-di-O-phosphonato-beta-D-fructofuranose in the cytosol. UTP:D-fructose-6-phosphate 1-phosphotransferase (EC 2.7.1.11), encoded by NOEMGP_12630 or NOEMGP_18635.
- ITP + 6-O-phosphonato-beta-D-fructofuranose → H+ + IDP + 1,6-di-O-phosphonato-beta-D-fructofuranose in the cytosol. ITP:D-fructose-6-phosphate 1-phosphotransferase (EC 2.7.1.11), encoded by NOEMGP_12630 or NOEMGP_18635.
- ATP + 6-O-phosphonato-beta-D-fructofuranose → H+ + ADP + 1,6-di-O-phosphonato-beta-D-fructofuranose in the cytosol. ATP:D-fructose-6-phosphate 1-phosphotransferase (EC 2.7.1.11), encoded by NOEMGP_12630 or NOEMGP_18635.
- L-ribulose-5-phosphate ⇌ L-Xylulose 5-phosphate in the cytosol. Ribulose Phosphate 3 Epimerase (EC 5.1.3.1), encoded by NOEMGP_01975.